Pyrimidine synthesis in Corynebacterium ammoniagenes DSM 20306
Subsystem of AGORA 1.03 Corynebacterium ammoniagenes DSM 20306, a genome-scale metabolic model of Corynebacterium ammoniagenes DSM 20306. It holds 12 reactions and 13 genes.

1. Carbamoyl-Phosphate Synthase (Glutamine-Hydrolysing) (CBPS), EC 6.3.5.5
   2 ATP + L-glutamine + H2O + Bicarbonate -> 2 ADP + Carbamoyl phosphate + L-glutamate(1-) + 2 H+ + phosphate  (cytosol)
   Genes: 649754.3.peg.457 or 649754.3.peg.458

2. aspartate carbamoyltransferase (ASPCT), EC 2.1.3.2
   L-aspartate(1-) + Carbamoyl phosphate -> N-Carbamoyl-L-aspartate + H+ + phosphate  (cytosol)
   Genes: 649754.3.peg.460

3. Dihydroorotase (DHORTS), EC 3.5.2.3
   (S)-dihydroorotate + H2O <-> N-Carbamoyl-L-aspartate + H+  (cytosol)
   Genes: 649754.3.peg.459

4. CTP Synthase (Glutamine) (CTPS2), EC 6.3.4.2
   ATP + L-glutamine + H2O + UTP -> ADP + CTP + L-glutamate(1-) + 2 H+ + phosphate  (cytosol)

5. dihydoorotic acid dehydrogenase (quinone8) (DHORD2)
   (S)-dihydroorotate + Ubiquinone-8 -> Orotate + Ubiquinol-8  (cytosol)
   Genes: g.2775.peg.1288

6. Orotidine-5-phosphate pyrophosphate phosphoribosyltransferase (OROTPT)
   Orotate + 5-Phospho-alpha-D-ribose 1-diphosphate -> Orotidine 5-phosphate + Diphosphate  (cytosol)
   Genes: 649754.3.peg.1447

7. Orotidine-5-Phosphate Decarboxylase (OMPDC), EC 4.1.1.23
   H+ + Orotidine 5-phosphate -> CO2 + UMP  (cytosol)
   Genes: 649754.3.peg.456

8. dihydroorotic acid (menaquinone-8) (DHORD5)
   (S)-dihydroorotate + Menaquinone 8 -> Menaquinol 8 + Orotate  (cytosol)
   Genes: g.2775.peg.1288

9. Fumarate dependent DHORD (DHORDfum), EC 1.3.98.1
   (S)-dihydroorotate + Fumarate -> Orotate + Succinate  (cytosol)
   Genes: 649754.3.peg.387

10. thymidine kinase GTPThymidine (TMDK2)
   GTP + Thymidine -> dTMP + GDP + H+  (cytosol)

11. Uridine Kinase (ATP:Uridine) (URIK1), EC 2.7.1.213, 2.7.1.48
   ATP + Uridine -> ADP + H+ + UMP  (cytosol)

12. yUMP synthetase (YUMPS)
   alpha-D-Ribose 5-phosphate + uracil <-> H2O + Pseudouridine 5-phosphate  (cytosol)
   Genes: (g.2775.peg.992 and g.2775.peg.617) or unknown genes and g.2775.peg.380 and g.2775.peg.2064 and g.2775.peg.1552 and unknown gene)

Genes: 649754.3.peg.460, 649754.3.peg.457, 649754.3.peg.458, g.2775.peg.1288, 649754.3.peg.387, 649754.3.peg.459, 649754.3.peg.456, 649754.3.peg.1447, g.2775.peg.992, g.2775.peg.617, g.2775.peg.380, g.2775.peg.2064, g.2775.peg.1552